A KEGG organism pathway
Organism: Erythrobacter sp. SDW2 (Prokaryotes > Bacteria > Alphaproteobacteria > Erythrobacter)
Genes are placed on KEGG's reference pathway by orthology. The organism may not use every step.
Only part of this genome's gene assignments is listed here.

[Reactions]
* alpha-Aminopropiononitrile => Alanine. alpha-Aminopropiononitrile + 2 H2O <=> Alanine + Ammonia (R03542, EC 3.5.5.1). Catalysed by nitrilase: LY632_07350.
* gamma-Amino-gamma-cyanobutanoate => Glutamate. gamma-Amino-gamma-cyanobutanoate + 2 H2O <=> Glutamate + Ammonia (R01887, EC 3.5.5.1). Catalysed by nitrilase: LY632_07350.
* L-Asparagine => L-Aspartate. L-Asparagine + H2O <=> L-Aspartate + Ammonia (R00485, EC 3.5.1.1). Catalysed by L-asparaginase / beta-aspartyl-peptidase: LY632_14080.
* 3-Cyano-L-alanine => gamma-Glutamyl-beta-cyanoalanine. 3-Cyano-L-alanine + L-Glutamate <=> gamma-Glutamyl-beta-cyanoalanine + H2O (R03970, EC 2.3.2.2). Catalysed by gamma-glutamyltranspeptidase / glutathione hydrolase: ggt (LY632_02415).
* 3-Aminopropiononitrile => gamma-Glutamyl-beta-aminopropiononitrile. 3-Aminopropiononitrile + L-Glutamate <=> gamma-Glutamyl-beta-aminopropiononitrile + H2O (R03971, EC 2.3.2.2). Catalysed by gamma-glutamyltranspeptidase / glutathione hydrolase: ggt.
* Dhurrin => (S)-4-Hydroxymandelonitrile. Dhurrin + H2O <=> (S)-4-Hydroxymandelonitrile + beta-D-Glucose (R10035, EC 3.2.1.21). Catalysed by beta-glucosidase: LY632_10145, LY632_10720.
* Prunasin => Mandelonitrile. Prunasin + H2O <=> Mandelonitrile + D-Glucose (R02558, EC 3.2.1.21). Catalysed by beta-glucosidase: LY632_10145, LY632_10720.
* Amygdalin => Prunasin. Prunasin + D-Glucose <=> Amygdalin + H2O (R02985, EC 3.2.1.21). Catalysed by beta-glucosidase: LY632_10145, LY632_10720.
* Lotaustralin => (2R)-2-Hydroxy-2-methylbutanenitrile. Lotaustralin + H2O <=> (2R)-2-Hydroxy-2-methylbutanenitrile + beta-D-Glucose (R10039, EC 3.2.1.21). Catalysed by beta-glucosidase: LY632_10145, LY632_10720.
* Linamarin => Acetone cyanohydrin. Linamarin + H2O <=> Acetone cyanohydrin + beta-D-Glucose (R10040, EC 3.2.1.21). Catalysed by beta-glucosidase: LY632_10145, LY632_10720.

Name of this pathway: Cyanoamino acid metabolism - Erythrobacter sp. SDW2
KEGG pathway erys00460
Class: Metabolism > Metabolism of other amino acids
